AGORA2 uncultured Ruminococcus sp ERR1022393: genome-scale metabolic model of uncultured Ruminococcus sp ERR1022393 (version 2.01)
AGORA2 reconstructs the metabolism of human-associated microbes: drafts from KBase/ModelSEED refined with the DEMETER pipeline (Heinken et al. 2023, PMID 36658342).

The model has 1010 reactions, 978 metabolites and 1052 genes. Metabolites by compartment: cytosol 884, extracellular space 94.

Subsystems (reactions, genes):
- Glycerophospholipid metabolism: 138, 31
- Exchange/demand reaction: 104, 199
- Transport, extracellular: 102, 123
- Fatty acid synthesis: 81, 16
- Cell wall biosynthesis: 52, 54
- Nucleotide interconversion: 46, 53
- Glycolysis/gluconeogenesis: 34, 43
- Pyrimidine synthesis: 23, 23
- Valine, leucine, and isoleucine metabolism: 18, 26
- Methionine and cysteine metabolism: 18, 41
- Peptide metabolism: 18, 4
- Arginine and proline metabolism: 17, 32
- Pyruvate metabolism: 17, 37
- Vitamin B12 metabolism: 17, 12
- NAD metabolism: 17, 17
- Ubiquinone and other terpenoid-quinone biosynthesis: 16, 0
- Terpenoid backbone biosynthesis: 15, 16
- Pentose phosphate pathway: 15, 29
- Glycine, serine, alanine, and threonine metabolism: 14, 29
- Folate metabolism: 13, 18
- Purine synthesis: 12, 23
- Starch and sucrose metabolism: 12, 11
- Fructose and mannose metabolism: 12, 21
- Pentose and glucuronate interconversions: 11, 11
- Aminosugar metabolism: 11, 15
- Histidine metabolism: 11, 23
- Phenylalanine metabolism: 11, 25
- Tryptophan metabolism: 10, 18
- Lysine metabolism: 9, 13
- Fatty acid oxidation: 9, 11
- CoA synthesis: 9, 11
- Alanine and aspartate metabolism: 9, 21
- Citric acid cycle: 7, 10
- Glutamate metabolism: 7, 21
- Thiamine metabolism: 7, 6
- Galactose metabolism: 7, 24
- Purine catabolism: 7, 5
- Vitamin B6 metabolism: 6, 7
- Urea cycle: 6, 15
- Glyoxylate and dicarboxylate metabolism: 5, 10
- Unassigned: 5, 8
- Propanoate metabolism: 4, 14
- Nucleotide salvage pathway: 4, 5
- Reactions with no subsystem: 4, 17
- Pyrimidine catabolism: 4, 6
- Heme synthesis: 4, 4
- Plant polysaccharide degradation: 4, 6
- Beta-alanine metabolism: 3, 1
- Biotin metabolism: 3, 5
- Cholesterol metabolism: 3, 4
- Vitamin B2 metabolism: 3, 6
- Tyrosine metabolism: 3, 11
- Glutathione metabolism: 2, 4
- Nucleotide sugar metabolism: 2, 2
- Benzoate degradation: 1, 4
- Nitrogen metabolism: 1, 1
- Inositol phosphate metabolism: 1, 6
- Butanoate metabolism: 1, 1
- Oxidative phosphorylation: 1, 3
- Histone phosphorylation: 1, 1
- Lipopolysaccharide biosynthesis: 1, 1
- Sulfur metabolism: 1, 2
- CoA catabolism: 1, 2